Fatty acid biosynthesis in Bacillus amyloliquefaciens
Subsystem of Bacillus_amyloliquefaciens_strain_ONU_553_SEED_model (emmamglass/reconstructor), a genome-scale metabolic model of Bacillus amyloliquefaciens. It holds 26 reactions and 16 genes.
The model file names no subsystems; reactions are grouped by the subsystem or pathway that their identifiers have in BiGG, VMH, KEGG or MetaCyc, so a group may be only a fragment of its pathway.

- NADH + 2 H+ + (2E)-Dodecenoyl-[acp] → NAD + Dodecanoyl-ACP in the cytosol_0. Dodecanoyl acyl carrier protein malonyl CoA C acyltransferasedecarboxylating oxoacyl and enoyl reducing (EC 1.3.1.9, 2.3.1.86), encoded by fig|1390.556.peg.1210.
- Dodecanoyl-ACP + Malonyl-acyl-carrierprotein- → CO2 + 3-oxotetradecanoyl-acp + ACP in the cytosol_0. dodecanoyl acyl carrier protein malonyl acyl carrier protein C acyltransferase decarboxylating (EC 2.3.1.179, 2.3.1.180, 2.3.1.41), encoded by (fig|1390.556.peg.563 or fig|1390.556.peg.1170) and (fig|1390.556.peg.1169 or fig|1390.556.peg.1071).
- NADP + HMA ⇌ NADPH + 3-oxotetradecanoyl-acp in the cytosol_0. 3R 3 Hydroxytetradecanoyl acyl carrier protein NADP plus oxidoreductase (EC 1.1.1.100, 2.3.1.85, 2.3.1.86), encoded by fig|1390.556.peg.3626.
- CoA + H+ + hexadecanoyl-acp ⇌ Palmitoyl-CoA + ACP in the cytosol_0. Acyl carrier protein acetyltransferase, encoded by fig|1390.556.peg.1657 or fig|1390.556.peg.1916 or fig|1390.556.peg.1782 or fig|1390.556.peg.1514.
- H+ + Malonyl-CoA + ACP ⇌ CoA + Malonyl-acyl-carrierprotein- in the cytosol_0. Malonyl CoA acyl carrier protein S malonyltransferase (EC 2.3.1.39, 2.3.1.85, 2.3.1.86), encoded by fig|1390.556.peg.1782 or fig|1390.556.peg.1514 or fig|1390.556.peg.1657 or fig|1390.556.peg.1916.
- Butyryl-ACP + Malonyl-acyl-carrierprotein- → CO2 + 3-Oxohexanoyl-[acp] + ACP in the cytosol_0. butyryl acyl carrier protein malonyl acyl carrier protein C acyltransferase decarboxylating (EC 2.3.1.179, 2.3.1.180, 2.3.1.41), encoded by (fig|1390.556.peg.563 or fig|1390.556.peg.1170) and (fig|1390.556.peg.1071 or fig|1390.556.peg.1169).
- NADP + D-3-Hydroxyhexanoyl-[acp] ⇌ NADPH + 3-Oxohexanoyl-[acp] in the cytosol_0. (3R)-3-Hydroxyhexanoyl-[acyl-carrier-protein]:NADP+ oxidoreductase (EC 1.1.1.100, 2.3.1.85, 2.3.1.86), encoded by fig|1390.556.peg.3626.
- Acetyl-CoA + ACP ⇌ CoA + Acetyl-ACP in the cytosol_0. acetyl-CoA:[acyl-carrier-protein] S-acetyltransferase (EC 2.3.1.179, 2.3.1.180, 2.3.1.38), encoded by (fig|1390.556.peg.563 or fig|1390.556.peg.1170) and (fig|1390.556.peg.1169 or fig|1390.556.peg.1071).
- Malonyl-acyl-carrierprotein- + Acetyl-ACP → CO2 + Acetoacetyl-ACP + ACP in the cytosol_0. Acyl acyl carrier protein malonyl acyl carrier protein C acyltransferase decarboxylating (EC 2.3.1.179, 2.3.1.180, 2.3.1.41), encoded by (fig|1390.556.peg.1170 or fig|1390.556.peg.563) and (fig|1390.556.peg.1071 or fig|1390.556.peg.1169).
- NADP + (R)-3-Hydroxybutanoyl-[acyl-carrier protein] ⇌ NADPH + Acetoacetyl-ACP in the cytosol_0. (3R)-3-Hydroxybutanoyl-[acyl-carrier protein]:NADP+ oxidoreductase (EC 1.1.1.100, 2.3.1.85, 2.3.1.86), encoded by fig|1390.556.peg.3626.
- H+ + Hexanoyl-ACP + Malonyl-acyl-carrierprotein- → CO2 + 3-oxooctanoyl-acp + ACP in the cytosol_0. hexanoyl acyl carrier protein malonyl acyl carrier protein C acyltransferase decarboxylating (EC 2.3.1.179, 2.3.1.180, 2.3.1.41), encoded by (fig|1390.556.peg.1169 or fig|1390.556.peg.1071) and (fig|1390.556.peg.1170 or fig|1390.556.peg.563).
- NADP + (R)-3-Hydroxyoctanoyl-[acyl-carrier protein] ⇌ NADPH + H+ + 3-oxooctanoyl-acp in the cytosol_0. (3R)-3-Hydroxyoctanoyl-[acyl-carrier-protein]:NADP+ oxidoreductase (EC 1.1.1.100, 2.3.1.85, 2.3.1.86), encoded by fig|1390.556.peg.3626.
- Decanoyl-ACP + Malonyl-acyl-carrierprotein- → CO2 + 3-oxododecanoyl-acp + ACP in the cytosol_0. Decanoyl acyl carrier protein malonyl acyl carrier protein C acyltransferase decarboxylating (EC 2.3.1.179, 2.3.1.180, 2.3.1.41), encoded by (fig|1390.556.peg.1169 or fig|1390.556.peg.1071) and (fig|1390.556.peg.563 or fig|1390.556.peg.1170).
- NADP + D-3-Hydroxydodecanoyl-[acp] ⇌ NADPH + 3-oxododecanoyl-acp in the cytosol_0. (3R)-3-Hydroxydodecanoyl-[acyl-carrier-protein]:NADP+ oxidoreductase (EC 1.1.1.100, 2.3.1.85, 2.3.1.86), encoded by fig|1390.556.peg.3626.
- Myristoyl-ACP + Malonyl-acyl-carrierprotein- → CO2 + 3-oxohexadecanoyl-acp + ACP in the cytosol_0. Tetradecanoyl acyl carrier protein malonyl acyl carrier protein C acyltransferase decarboxylating (EC 2.3.1.179, 2.3.1.180, 2.3.1.41), encoded by (fig|1390.556.peg.1170 or fig|1390.556.peg.563) and (fig|1390.556.peg.1169 or fig|1390.556.peg.1071).
- NADP + R-3-hydroxypalmitoyl-acyl-carrierprotein- ⇌ NADPH + 3-oxohexadecanoyl-acp in the cytosol_0. (3R)-3-Hydroxypalmitoyl-[acyl-carrier-protein]:NADP+ oxidoreductase (EC 1.1.1.100, 2.3.1.85, 2.3.1.86), encoded by fig|1390.556.peg.3626.
- Octanoyl-ACP + Malonyl-acyl-carrierprotein- → CO2 + 3-oxodecanoyl-acp + ACP in the cytosol_0. Octanoyl acyl carrier protein malonyl acyl carrier protein C acyltransferase decarboxylating (EC 2.3.1.179, 2.3.1.180, 2.3.1.41), encoded by (fig|1390.556.peg.1170 or fig|1390.556.peg.563) and (fig|1390.556.peg.1071 or fig|1390.556.peg.1169).
- NADP + (R)-3-Hydroxydecanoyl-[acyl-carrier protein] ⇌ NADPH + H+ + 3-oxodecanoyl-acp in the cytosol_0. (3R)-3-Hydroxydecanoyl-[acyl-carrier-protein]:NADP+ oxidoreductase (EC 1.1.1.100, 2.3.1.85, 2.3.1.86), encoded by fig|1390.556.peg.3626.
- NADH + 2 H+ + (2E)-Decenoyl-[acp] → NAD + Decanoyl-ACP in the cytosol_0. Decanoyl acyl carrier protein malonyl CoA C acyltransferasedecarboxylating oxoacyl and enoyl reducing (EC 1.3.1.9, 2.3.1.86), encoded by fig|1390.556.peg.1210.
- NADH + 2 H+ + But-2-enoyl-[acyl-carrier protein] → NAD + Butyryl-ACP in the cytosol_0. Butyryl acyl carrier protein malonyl CoA C acyltransferasedecarboxylating oxoacyl and enoyl reducing (EC 1.3.1.9, 2.3.1.86), encoded by fig|1390.556.peg.1210.
- NADH + H+ + (2E)-Octadecenoyl-[acp] ⇌ NAD + Stearoyl-[acyl-carrier protein] in the cytosol_0. rxn07579 (EC 1.3.1.-, 1.3.1.9), encoded by fig|1390.556.peg.1210.
- NADH + H+ + (2E)-Octenoyl-[acp] → NAD + Octanoyl-ACP in the cytosol_0. Octanoyl acyl carrier protein malonyl CoA C acyltransferasedecarboxylating oxoacyl and enoyl reducing (EC 1.3.1.9, 2.3.1.86), encoded by fig|1390.556.peg.1210.
- ATP + CoA + Palmitate → PPi + AMP + H+ + Palmitoyl-CoA in the cytosol_0. Palmitate:CoA ligase (AMP-forming) (EC 6.2.1.3), encoded by fig|1390.556.peg.1936 or fig|1390.556.peg.1078 or fig|1390.556.peg.1086 or fig|1390.556.peg.406 or fig|1390.556.peg.2298 or fig|1390.556.peg.2679.
- NADH + H+ + (2E)-Hexadecenoyl-[acp] → NAD + hexadecanoyl-acp in the cytosol_0. Hexadecanoyl acyl carrier protein malonyl CoA C acyltransferasedecarboxylating oxoacyl and enoyl reducing (EC 1.3.1.9, 2.3.1.86), encoded by fig|1390.556.peg.1210.
- NADH + 2 H+ + (2E)-Tetradecenoyl-[acp] → NAD + Myristoyl-ACP in the cytosol_0. Tetradecanoyl acyl carrier protein malonyl CoA C acyltransferasedecarboxylating oxoacyl and enoyl reducing (EC 1.3.1.9, 2.3.1.86), encoded by fig|1390.556.peg.1210.
- NADH + H+ + (2E)-Hexenoyl-[acp] → NAD + Hexanoyl-ACP in the cytosol_0. Hexanoyl acyl carrier protein malonyl CoA C acyltransferasedecarboxylating oxoacyl and enoyl reducing (EC 1.3.1.9, 2.3.1.86), encoded by fig|1390.556.peg.1210.